Glycerolipid metabolism in an organism or community that the file does not name
Subsystem of SRR9274971.asm1 (Gibbons-Lab/2021_microbiome_course_data), a genome-scale metabolic model of an organism or community that the file does not name. It holds 3 reactions and 11 genes.
The model file names no subsystems; reactions are grouped by the subsystem or pathway that their identifiers have in BiGG, VMH, KEGG or MetaCyc, so a group may be only a fragment of its pathway.

1. Alcohol dehydrogenase  glycerol  NADP (ALCD19y), EC 1.1.1.2, 1.1.1.21, 1.1.1.372, 1.1.1.72
   D-Glyceraldehyde + H+ + NADPH <-> Glycerol + NADP+  (cytosol)
   Genes: k141_1068_321 or k141_1082_7 or k141_114_22 or k141_529_9 or k141_602_6 or k141_728_2

2. Dihydroxyacetone kinase (DHAK), EC 2.7.1.29
   ATP + Dihydroxyacetone -> ADP + Dihydroxyacetone phosphate + H+  (cytosol)
   Genes: k141_185_1 or k141_213_3

3. D-Glyceraldehyde dehydrogenase (GLYALDDr), EC 1.2.1.3
   D-Glyceraldehyde + H2O + NAD+ -> (R)-Glycerate + 2 H+ + NADH  (cytosol)
   Genes: k141_318_25 or k141_499_3 or k141_898_4

Genes: k141_1068_321, k141_1082_7, k141_114_22, k141_529_9, k141_602_6, k141_728_2, k141_185_1, k141_213_3, k141_318_25, k141_499_3, k141_898_4